Glycine, serine and threonine metabolism in Lacticaseibacillus paracasei subsp. paracasei
Subsystem of KBase model GCF_000829035.1, a genome-scale metabolic model of Lacticaseibacillus paracasei subsp. paracasei. It holds 17 reactions and 17 genes.
The model file names no subsystems; reactions are grouped by the subsystem or pathway that their identifiers have in BiGG, VMH, KEGG or MetaCyc, so a group may be only a fragment of its pathway.

1. ATP:L-aspartate 4-phosphotransferase (rxn00337_c0), EC 2.7.2.4
   ATP + L-Aspartate <=> ADP + 4-Phospho-L-aspartate  (cytosol)
   Genes: LBPC_RS10790 and LBPC_RS00450

2. L-Aspartate-4-semialdehyde:NADP+ oxidoreductase (phosphorylating) (rxn01643_c0), EC 1.2.1.11
   NADPH + H+ + 4-Phospho-L-aspartate => NADP + Phosphate + L-Aspartate4-semialdehyde  (cytosol)
   Genes: LBPC_RS00460

3. L-Homoserine:NAD+ oxidoreductase (rxn01301_c0), EC 1.1.1.3
   NAD + L-Homoserine <=> NADH + H+ + L-Aspartate4-semialdehyde  (cytosol)
   Genes: LBPC_RS10785

4. L-Homoserine:NADP+ oxidoreductase (rxn01302_c0), EC 1.1.1.3
   NADP + L-Homoserine <=> NADPH + H+ + L-Aspartate4-semialdehyde  (cytosol)
   Genes: LBPC_RS10785

5. D-Glycerate:NADP+ 2-oxidoreductase (rxn01013_c0), EC 1.1.1.79, 1.1.1.81
   NADP + Glycerate <=> NADPH + H+ + Hydroxypyruvate  (cytosol)
   Genes: LBPC_RS01030

6. D-Glycerate:NAD+ 2-oxidoreductase (rxn01011_c0), EC 1.1.1.26, 1.1.1.29, 1.1.1.81
   NAD + Glycerate <=> NADH + H+ + Hydroxypyruvate  (cytosol)
   Genes: LBPC_RS01030

7. ATP:L-homoserine O-phosphotransferase (rxn01300_c0), EC 2.7.1.39
   ATP + L-Homoserine <=> ADP + H+ + O-Phospho-L-homoserine  (cytosol)
   Genes: LBPC_RS10775

8. O-phospho-L-homoserine phosphate-lyase (adding water;L-threonine-forming) (rxn01069_c0), EC 4.2.3.1, 4.2.99.2
   H2O + O-Phospho-L-homoserine => Phosphate + L-Threonine  (cytosol)
   Genes: LBPC_RS10780

9. L-threonine ammonia-lyase (2-oxobutanoate-forming) (rxn00737_c0), EC 4.3.1.19
   L-Threonine => NH3 + 2-Oxobutyrate  (cytosol)
   Genes: LBPC_RS10930

10. 3-Phospho-D-glycerate:NAD+ 2-oxidoreductase (rxn01101_c0), EC 1.1.1.95
   NAD + 3-Phosphoglycerate <=> NADH + H+ + 3-Phosphonooxypyruvate  (cytosol)
   Genes: LBPC_RS02540 and LBPC_RS07275

11. L-cystathionine cysteine-lyase (deaminating; 2-oxobutanoate-forming) (rxn00742_c0), EC 4.4.1.1
   H2O + Cystathionine => NH3 + L-Cysteine + 2-Oxobutyrate  (cytosol)
   Genes: LBPC_RS02660

12. Succinyl-CoA:glycine C-succinyl-transferase(decarboxylating) (rxn00599_c0), EC 2.3.1.37
   Glycine + H+ + Succinyl-CoA => CoA + CO2 + 5-Aminolevulinate  (cytosol)

13. L-serine ammonia-lyase (rxn00165_c0), EC 4.2.1.13, 4.3.1.17, 4.3.1.19
   L-Serine <=> NH3 + Pyruvate  (cytosol)
   Genes: LBPC_RS05930 and LBPC_RS05935

14. dihydrolipoylprotein:NAD+ oxidoreductase (rxn06493_c0), EC 1.8.1.4
   NAD + Dihydrolipolprotein <=> NADH + H+ + Lipoylprotein  (cytosol)
   Genes: LBPC_RS05815 or LBPC_RS05815

15. 5,10-Methylenetetrahydrofolate:glycine hydroxymethyltransferase (rxn00692_c0), EC 2.1.2.1
   H2O + Glycine + 5-10-Methylenetetrahydrofolate <=> L-Serine + Tetrahydrofolate  (cytosol)
   Genes: LBPC_RS05735

16. L-serine hydro-lyase [adding 1-C-(indol-3-yl)glycerol 3-phosphate; L-tryptophan and glyceraldehyde-3-phosphate-forming] (rxn01964_c0), EC 4.2.1.20
   L-Serine + Indoleglycerol phosphate => H2O + L-Tryptophan + Glyceraldehyde3-phosphate  (cytosol)
   Genes: LBPC_RS00315 and LBPC_RS00310

17. S-aminomethyldihydrolipoylprotein:(6S)-tetrahydrofolate aminomethyltransferase (ammonia-forming) (rxn06600_c0), EC 2.1.2.10
   Tetrahydrofolate + S-Aminomethyldihydrolipoylprotein => NH3 + 5-10-Methylenetetrahydrofolate + Dihydrolipolprotein  (cytosol)
   Genes: LBPC_RS05815